Organism: Homo sapiens
Category: Metabolic

Summary:
A triglyceride (TG, triacylglycerol, TAG, or triacylglyceride) is an ester derived from glycerol and three fatty acids. Triglycerides are the main constituents of body fat in humans and other animals, as well as vegetable fat. They are also present in the blood to enable the bidirectional transference of adipose fat and blood glucose from the liver, and are a major component of human skin oils. (Wikipedia) De novo biosynthesis of triglycerides is also known as the phosphatidic acid pathway, and it is mainly associated with the liver and adipose tissue. All membrane-localized enzymes are coloured dark green in the image. First, dihydroxyacetone phosphate (or glycerone phosphate) from glycolysis is used by the cytosolic enzyme glycerol-3-phosphate dehydrogenase [NAD(+)] to synthesize sn-glycerol 3-phosphate. Second, the mitochondrial outer membrane enzyme glycerol-3-phosphate acyltransferase esterifies an acyl-group to the sn-1 position of sn-glycerol 3-phosphate to form 1-acyl-sn-glycerol 3-phosphate (lysophosphatidic acid or LPA). The next three steps are localized to the endoplasmic reticulum membrane. The enzyme 1-acyl-sn-glycerol-3-phosphate acyltransferase converts LPA into phosphatidic acid (1,2-diacyl-sn-glycerol 3-phosphate) by esterifying an acyl-group to the sn-2 position of the glycerol backbone. Next, magnesium-dependent phosphatidate phosphatase catalyzes the conversion of phosphatidic acid into diacylglycerol. Last, the enzyme diacylglycerol O-acyltransferase synthesizes triacylglycerol from diacylglycerol and a fatty acyl-CoA.

Proteins:
Glycerol-3-phosphate acyltransferase 1, mitochondrial (GPAM, Q9HCL2); Glycerol-3-phosphate dehydrogenase [NAD(+)], cytoplasmic (GPD1, P21695); 1-acyl-sn-glycerol-3-phosphate acyltransferase alpha (AGPAT1, Q99943); Diacylglycerol O-acyltransferase 1 (DGAT1, O75907); Phosphatidate phosphatase LPIN1 (LPIN1, Q14693)

Metabolites:
Anteisoheneicosanoyl-CoA; Coenzyme A; DG(19:0/i-22:0/0:0); Dihydroxyacetone phosphate; Glycerol 3-phosphate; Hydrogen Ion; Isodocosanoyl-CoA; LPA(19:0/0:0); NAD; NADH; Nonadecanoyl-CoA; PA(19:0/i-22:0); Phosphate; TG(19:0/i-22:0/a-21:0); Water

Reactions and transport:
1. NADH + Dihydroxyacetone phosphate + Hydrogen Ion => NAD + Glycerol 3-phosphate; catalysed by Glycerol-3-phosphate dehydrogenase [NAD(+)], cytoplasmic (GPD1)
2. Nonadecanoyl-CoA + Glycerol 3-phosphate => Coenzyme A + LPA(19:0/0:0); catalysed by Glycerol-3-phosphate acyltransferase 1, mitochondrial (GPAM)
3. Isodocosanoyl-CoA + LPA(19:0/0:0) => Coenzyme A + PA(19:0/i-22:0); catalysed by 1-acyl-sn-glycerol-3-phosphate acyltransferase alpha (AGPAT1)
4. PA(19:0/i-22:0) + Water => DG(19:0/i-22:0/0:0) + Phosphate; catalysed by Phosphatidate phosphatase LPIN1 (LPIN1)
5. Anteisoheneicosanoyl-CoA + DG(19:0/i-22:0/0:0) => Coenzyme A + TG(19:0/i-22:0/a-21:0); catalysed by Diacylglycerol O-acyltransferase 1 (DGAT1)

Linked pathways:
Glycolysis via Dihydroxyacetone phosphate

References:
PMID 18238778, PMID 21873652, PMID 16214399, PMID 8944226, PMID 24549054, PMID 7772607, PMID 14702039, PMID 17974005

Pathway: De Novo Triacylglycerol Biosynthesis TG(19:0/i-22:0/a-21:0) (SMP0033558, PW034460)